EMBL GEMs Bacillus infantis NRRL B 14911: Glyoxylate Metabolism
Organism: Bacillus infantis NRRL B 14911
3 reactions and 2 genes.
The model file names no subsystems; reactions are grouped by the subsystem or pathway that their identifiers have in BiGG, VMH, KEGG or MetaCyc, so a group may be only a fragment of its pathway.

1. Glycerate kinase, EC 2.7.1.31
   ATP + (R)-Glycerate => 3-Phospho-D-glycerate + ADP + H+  (cytosol)
   Genes: WP_009791856.1

2. Glycolate dehydrogenase (NAD), EC 1.1.1.79
   Glyoxylate + H+ + Nicotinamide adenine dinucleotide - reduced => Glycolate + Nicotinamide adenine dinucleotide  (cytosol)
   Genes: WP_009791445.1

3. Glycolate dehydrogenase (NADP), EC 1.1.1.79
   Glyoxylate + H+ + Nicotinamide adenine dinucleotide phosphate - reduced => Glycolate + Nicotinamide adenine dinucleotide phosphate  (cytosol)
   Genes: WP_009791445.1

Genes: WP_009791856.1, WP_009791445.1